Pantothenate and CoA biosynthesis - Pseudomonas fluorescens A506
KEGG pathway pfc00770
Organism: Pseudomonas fluorescens A506 (Prokaryotes > Bacteria > other Gammaproteobacteria > Pseudomonas)
The steps and any description are KEGG's general ones. This genome's genes are matched to them by orthology.
Class: Metabolism > Metabolism of cofactors and vitamins

## Coenzyme A biosynthesis, pantothenate => CoA (module M00120, complete in this genome)
Step 1: Pantothenate => D-4'-Phosphopantothenate. ATP + Pantothenate <=> ADP + D-4'-Phosphopantothenate (R03018, EC 2.7.1.33). Catalysed by type III pantothenate kinase: coaX (PflA506_4842).
Step 2: D-4'-Phosphopantothenate => (R)-4'-Phosphopantothenoyl-L-cysteine. CTP + D-4'-Phosphopantothenate + L-Cysteine <=> CMP + Diphosphate + (R)-4'-Phosphopantothenoyl-L-cysteine (R04231, EC 6.3.2.5). Catalysed by phosphopantothenoylcysteine decarboxylase / phosphopantothenate---cysteine ligase: coaBC (PflA506_5266).
Step 3: (R)-4'-Phosphopantothenoyl-L-cysteine => Pantetheine 4'-phosphate. (R)-4'-Phosphopantothenoyl-L-cysteine <=> Pantetheine 4'-phosphate + CO2 (R03269, EC 4.1.1.36). Catalysed by phosphopantothenoylcysteine decarboxylase / phosphopantothenate---cysteine ligase: coaBC.
Step 4: Pantetheine 4'-phosphate <=> Dephospho-CoA. ATP + Pantetheine 4'-phosphate <=> Diphosphate + Dephospho-CoA (R03035, EC 2.7.7.3). Catalysed by pantetheine-phosphate adenylyltransferase: coaD (PflA506_5088).
Step 5: Dephospho-CoA => CoA. ATP + Dephospho-CoA <=> ADP + CoA (R00130, EC 2.7.1.24). Catalysed by dephospho-CoA kinase: coaE (PflA506_0780).

## Pyrimidine degradation, uracil => beta-alanine, thymine => 3-aminoisobutanoate (module M00046, complete in this genome)
Step 1: Uracil <=> 5,6-Dihydrouracil. 5,6-Dihydrouracil + NAD+ <=> Uracil + NADH + H+ (R00977, EC 1.3.1.1). Catalysed by dihydropyrimidine dehydrogenase (NAD+) subunit PreT: PflA506_3318; dihydropyrimidine dehydrogenase (NAD+) subunit PreA: PflA506_3319.
Step 2: 5,6-Dihydrouracil => 3-Ureidopropionate. 5,6-Dihydrouracil + H2O <=> 3-Ureidopropionate (R02269, EC 3.5.2.2). Catalysed by dihydropyrimidinase: hydA (PflA506_3317).
Step 3: 3-Ureidopropionate => beta-Alanine. 3-Ureidopropionate + H2O <=> beta-Alanine + CO2 + Ammonia (R00905, EC 3.5.1.6). Catalysed by beta-ureidopropionase / N-carbamoyl-L-amino-acid hydrolase: PflA506_1500, PflA506_3315, PflA506_3364.
Step 4: New starting compound: Thymine => (R)-5,6-Dihydrothymine. (R)-5,6-Dihydrothymine + NAD+ <=> Thymine + NADH + H+ (R11026, EC 1.3.1.1). Catalysed by dihydropyrimidine dehydrogenase (NAD+) subunit PreT: PflA506_3318; dihydropyrimidine dehydrogenase (NAD+) subunit PreA: PflA506_3319.
Step 5: (R)-5,6-Dihydrothymine => (R)-3-Ureidoisobutyrate. (R)-5,6-Dihydrothymine + H2O <=> (R)-3-Ureidoisobutyrate (R03055, EC 3.5.2.2). Catalysed by dihydropyrimidinase: hydA.
Step 6: (R)-3-Ureidoisobutyrate => (R)-3-Amino-2-methylpropanoate. (R)-3-Ureidoisobutyrate + H2O <=> (R)-3-Amino-2-methylpropanoate + CO2 + Ammonia (R04666, EC 3.5.1.6). Catalysed by beta-ureidopropionase / N-carbamoyl-L-amino-acid hydrolase: PflA506_1500, PflA506_3315, PflA506_3364.

## Pantothenate biosynthesis, valine/L-aspartate => pantothenate (module M00119, partly present)
Step 1: L-Valine <=> 3-Methyl-2-oxobutanoic acid. L-Valine + 2-Oxoglutarate <=> 3-Methyl-2-oxobutanoic acid + L-Glutamate (R01214, EC 2.6.1.42). Catalysed by branched-chain amino acid aminotransferase: ilvE (PflA506_3341).
Step 2: 3-Methyl-2-oxobutanoic acid => 2-Dehydropantoate. 5,10-Methylenetetrahydrofolate + 3-Methyl-2-oxobutanoic acid + H2O <=> Tetrahydrofolate + 2-Dehydropantoate (R01226, EC 2.1.2.11). Catalysed by 3-methyl-2-oxobutanoate hydroxymethyltransferase: panB (PflA506_4534).
Step 3: 2-Dehydropantoate <=> (R)-Pantoate. (R)-Pantoate + NADP+ <=> 2-Dehydropantoate + NADPH + H+ (R02472, EC 1.1.1.169). Catalysed by 2-dehydropantoate 2-reductase: panE_2 (PflA506_1755), panE_1 (PflA506_4236).
Step 4: New starting compound: L-Aspartate => beta-Alanine. Reaction R00489. No gene is listed for this step.
Step 5: (R)-Pantoate + beta-Alanine => Pantothenate. ATP + (R)-Pantoate + beta-Alanine <=> AMP + Diphosphate + Pantothenate (R02473, EC 6.3.2.1). Catalysed by pantoate--beta-alanine ligase: panC (PflA506_4535).

## Further reactions
Pantetheine 4'-phosphate <=> Dephospho-CoA. Dephospho-CoA + H2O <=> Pantetheine 4'-phosphate + AMP (R03036, EC 3.6.1.9). Catalysed by nucleoside triphosphate diphosphatase: mazG (PflA506_3813).
CoA + Apo-[acyl-carrier protein] => Acyl-carrier protein + Adenosine 3',5'-bisphosphate. CoA + Apo-[acyl-carrier protein] <=> Adenosine 3',5'-bisphosphate + Acyl-carrier protein (R01625, EC 2.7.8.7). Catalysed by enterobactin synthetase component D / holo-[acyl-carrier protein] synthase: pcpS (PflA506_4029).
Acyl-carrier protein => Pantetheine 4'-phosphate + Apo-[acyl-carrier protein]. Acyl-carrier protein + H2O <=> Pantetheine 4'-phosphate + Apo-[acyl-carrier protein] (R01623, EC 3.1.4.14). Catalysed by acyl carrier protein phosphodiesterase: PflA506_1347.
Pyruvate => (S)-2-Acetolactate. (S)-2-Acetolactate + CO2 <=> 2 Pyruvate (R00226, EC 2.2.1.6). Catalysed by acetolactate synthase I/II/III large subunit: PflA506_1516, ilvB (PflA506_4513), PflA506_5347; acetolactate synthase I/III small subunit: ilvN (PflA506_4512).
(S)-2-Acetolactate => (R)-2,3-Dihydroxy-3-methylbutanoate. (R)-2,3-Dihydroxy-3-methylbutanoate + NADP+ <=> (S)-2-Acetolactate + NADPH + H+ (R04439, EC 1.1.1.86). Catalysed by ketol-acid reductoisomerase: ilvC (PflA506_4511).
(R)-2,3-Dihydroxy-3-methylbutanoate => 3-Methyl-2-oxobutanoic acid. (R)-2,3-Dihydroxy-3-methylbutanoate <=> 3-Methyl-2-oxobutanoic acid + H2O (R04441, EC 4.2.1.9). Catalysed by dihydroxy-acid dehydratase: ilvD (PflA506_5094).
Pantetheine => Pantetheine 4'-phosphate. ATP + Pantetheine <=> ADP + Pantetheine 4'-phosphate (R02971, EC 2.7.1.33). Catalysed by type III pantothenate kinase: coaX.
N-((R)-Pantothenoyl)-L-cysteine => (R)-4'-Phosphopantothenoyl-L-cysteine. ATP + N-((R)-Pantothenoyl)-L-cysteine <=> ADP + (R)-4'-Phosphopantothenoyl-L-cysteine (R04391, EC 2.7.1.33). Catalysed by type III pantothenate kinase: coaX.

## Other genes on the map
/: holo-[acyl-carrier protein] synthase [EC:6.3.2.14 2.7.8.7]

## Modules complete in this genome
Valine/isoleucine biosynthesis, pyruvate => valine / 2-oxobutanoate => isoleucine (M00019)
Pyrimidine degradation, uracil => beta-alanine, thymine => 3-aminoisobutanoate (M00046)
Coenzyme A biosynthesis, pantothenate => CoA (M00120)
